De Novo Triacylglycerol Biosynthesis TG(i-20:0/a-17:0/13:0) (SMP0040274, PW041178)

Organism: Homo sapiens
Category: Metabolic

Description:
A triglyceride (TG, triacylglycerol, TAG, or triacylglyceride) is an ester derived from glycerol and three fatty acids. Triglycerides are the main constituents of body fat in humans and other animals, as well as vegetable fat. They are also present in the blood to enable the bidirectional transference of adipose fat and blood glucose from the liver, and are a major component of human skin oils. (Wikipedia) De novo biosynthesis of triglycerides is also known as the phosphatidic acid pathway, and it is mainly associated with the liver and adipose tissue. All membrane-localized enzymes are coloured dark green in the image. First, dihydroxyacetone phosphate (or glycerone phosphate) from glycolysis is used by the cytosolic enzyme glycerol-3-phosphate dehydrogenase [NAD(+)] to synthesize sn-glycerol 3-phosphate. Second, the mitochondrial outer membrane enzyme glycerol-3-phosphate acyltransferase esterifies an acyl-group to the sn-1 position of sn-glycerol 3-phosphate to form 1-acyl-sn-glycerol 3-phosphate (lysophosphatidic acid or LPA). The next three steps are localized to the endoplasmic reticulum membrane. The enzyme 1-acyl-sn-glycerol-3-phosphate acyltransferase converts LPA into phosphatidic acid (1,2-diacyl-sn-glycerol 3-phosphate) by esterifying an acyl-group to the sn-2 position of the glycerol backbone. Next, magnesium-dependent phosphatidate phosphatase catalyzes the conversion of phosphatidic acid into diacylglycerol. Last, the enzyme diacylglycerol O-acyltransferase synthesizes triacylglycerol from diacylglycerol and a fatty acyl-CoA.

Proteins:
Glycerol-3-phosphate acyltransferase 1, mitochondrial (GPAM, Q9HCL2); Glycerol-3-phosphate dehydrogenase [NAD(+)], cytoplasmic (GPD1, P21695); 1-acyl-sn-glycerol-3-phosphate acyltransferase alpha (AGPAT1, Q99943); Diacylglycerol O-acyltransferase 1 (DGAT1, O75907); Phosphatidate phosphatase LPIN1 (LPIN1, Q14693)

Metabolites:
Anteisoheptadecanoyl-CoA; Coenzyme A; DG(i-20:0/a-17:0/0:0); Dihydroxyacetone phosphate; Glycerol 3-phosphate; Hydrogen Ion; Isoeicosanoyl-CoA; LPA(i-20:0/0:0); NAD; NADH; PA(i-20:0/a-17:0); Phosphate; TG(i-20:0/a-17:0/13:0); Tridecanoyl-CoA; Water

Reactions and transport:
1. NADH + Dihydroxyacetone phosphate + Hydrogen Ion => NAD + Glycerol 3-phosphate; enzyme: Glycerol-3-phosphate dehydrogenase [NAD(+)], cytoplasmic (GPD1)
2. Isoeicosanoyl-CoA + Glycerol 3-phosphate => Coenzyme A + LPA(i-20:0/0:0); enzyme: Glycerol-3-phosphate acyltransferase 1, mitochondrial (GPAM)
3. Anteisoheptadecanoyl-CoA + LPA(i-20:0/0:0) => Coenzyme A + PA(i-20:0/a-17:0); enzyme: 1-acyl-sn-glycerol-3-phosphate acyltransferase alpha (AGPAT1)
4. Water + PA(i-20:0/a-17:0) => DG(i-20:0/a-17:0/0:0) + Phosphate; enzyme: Phosphatidate phosphatase LPIN1 (LPIN1)
5. DG(i-20:0/a-17:0/0:0) + Tridecanoyl-CoA => Coenzyme A + TG(i-20:0/a-17:0/13:0); enzyme: Diacylglycerol O-acyltransferase 1 (DGAT1)

Linked pathways:
Glycolysis via Dihydroxyacetone phosphate

References:
PMID 18238778, PMID 21873652, PMID 16214399, PMID 8944226, PMID 24549054, PMID 7772607, PMID 14702039, PMID 17974005